GCF_964239715.1 (pascalaldo/bigg_models_data): Cell Envelope Biosynthesis
Organism: an organism or community that the file does not name
33 reactions and 25 genes.
The model file names no subsystems; reactions are grouped by the subsystem or pathway that their identifiers have in BiGG, VMH, KEGG or MetaCyc, so a group may be only a fragment of its pathway.

1. 3-hydroxyacyl-[acyl-carrier-protein] dehydratase (n-C8:0) (3HAD80), EC 2.3.1.-, 2.3.1.85, 2.3.1.86, 4.2.1.58, 4.2.1.59, 4.2.1.61
   (R)-3-Hydroxyoctanoyl-[acyl-carrier protein] → H2O + Trans-Oct-2-enoyl-[acyl-carrier protein]  (cytosol)
   Genes: CLOINNGCF_964239715_05575

2. Enoyl-[acyl-carrier-protein] reductase (NADH) (n-C8:0) (EAR80x), EC 2.3.1.-
   H+ + NADH + Trans-Oct-2-enoyl-[acyl-carrier protein] → NAD+ + Octanoyl-ACP (n-C8:0ACP)  (cytosol)
   Genes: CLOINNGCF_964239715_05550

3. Fatty-acyl-ACP hydrolase (FA80ACPHi), EC 3.1.2.21
   H2O + Octanoyl-ACP (n-C8:0ACP) → Acyl carrier protein + H+ + Octanoate (n-C8:0)  (cytosol)

4. Acyl-[acyl-carrier-protein] synthetase  (n-C16:1) (AACPS4)
   Acyl carrier protein + ATP + Hexadecenoate (n-C16:1) → AMP + Cis-hexadec-9-enoyl-[acyl-carrier protein] (n-C16:1) + Diphosphate  (cytosol)

5. Acyl-[acyl-carrier-protein] synthetase  (n-C12:0) (AACPS7), EC 6.2.1.
   Acyl carrier protein + ATP + Dodecanoate (n-C12:0) → AMP + Dodecanoyl-ACP (n-C12:0ACP) + Diphosphate  (cytosol)

6. D-alanine-D-alanine ligase (reversible) (ALAALAr), EC 6.3.2.4
   2 D-Alanine + ATP ⇌ ADP + D-Alanyl-D-alanine + H+ + Phosphate  (cytosol)
   Genes: CLOINNGCF_964239715_00860 or CLOINNGCF_964239715_10320

7. UDP-N-acetylmuramoyl-L-alanyl-D-glutamyl-meso-2,6-diaminopimeloyl-D-alanyl-D-alanine synthetase (UGMDDS), EC 6.3.2.10
   D-Alanyl-D-alanine + ATP + UDP-N-acetylmuramoyl-L-alanyl-D-gamma-glutamyl-meso-2,6-diaminopimelate → ADP + H+ + Phosphate + UDP-N-acetylmuramoyl-L-alanyl-D-glutamyl-meso-2,6-diaminopimeloyl-D-alanyl-D-alanine  (cytosol)
   Genes: CLOINNGCF_964239715_00865 or CLOINNGCF_964239715_14760

8. Phospho-N-acetylmuramoyl-pentapeptide-transferase (meso-2,6-diaminopimelate) (PAPPT3), EC 2.7.8.13
   Undecaprenyl phosphate + UDP-N-acetylmuramoyl-L-alanyl-D-glutamyl-meso-2,6-diaminopimeloyl-D-alanyl-D-alanine → Undecaprenyl-diphospho-N-acetylmuramoyl-L-alanyl-D-glutamyl-meso-2,6-diaminopimeloyl-D-alanyl-D-alanine + UMP  (cytosol)
   Genes: CLOINNGCF_964239715_16680

9. UDP-N-acetylglucosamine-N-acetylmuramyl-(pentapeptide)pyrophosphoryl-undecaprenol N-acetylglucosamine transferase (UAGPT3), EC 2.4.1.227
   UDP-N-acetyl-D-glucosamine + Undecaprenyl-diphospho-N-acetylmuramoyl-L-alanyl-D-glutamyl-meso-2,6-diaminopimeloyl-D-alanyl-D-alanine → H+ + Undecaprenyl-diphospho-N-acetylmuramoyl-(N-acetylglucosamine)-L-ala-D-glu-meso-2,6-diaminopimeloyl-D-ala-D-ala + UDP  (cytosol)
   Genes: CLOINNGCF_964239715_19785

10. Fatty-acyl-ACP hydrolase (FA141ACPHi), EC 3.1.2.14
   H2O + Cis-tetradec-7-enoyl-[acyl-carrier protein] (n-C14:1) → Acyl carrier protein + H+ + Tetradecenoate (n-C14:1)  (cytosol)

11. Fatty-acid-CoA thioesterase (decanoate) (FACOAE100), EC 3.1.2.2
   Decanoyl-CoA (n-C10:0CoA) + H2O → CoA + Decanoate (n-C10:0) + H+  (cytosol)

12. Fatty-acid-CoA thioesterase (tetradecanoate) (FACOAE140), EC 3.1.2.2
   H2O + Tetradecanoyl-CoA (n-C14:0CoA) → CoA + H+ + Tetradecanoate (n-C14:0)  (cytosol)

13. Fatty-acid-CoA ligase (tetradecenoate transport via vectoral Co-A coupling) (FACOAL141t2pp)
   ATP [cytosol] + CoA [cytosol] + H+ [periplasm] + Tetradecenoate (n-C14:1) [periplasm] → AMP [cytosol] + H+ [cytosol] + Diphosphate [cytosol] + Tetradecenoyl-CoA (n-C14:1CoA) [cytosol]

14. Fatty-acid-CoA thioesterase (tetradecenoate) (FACOAE141)
   H2O + Tetradecenoyl-CoA (n-C14:1CoA) → CoA + H+ + Tetradecenoate (n-C14:1)  (cytosol)

15. Fatty-acid-CoA ligase (hexadecanoate transport via vectoral Co-A coupling) (FACOAL160t2pp)
   ATP [cytosol] + CoA [cytosol] + H+ [periplasm] + Hexadecanoate (n-C16:0) [periplasm] → AMP [cytosol] + H+ [cytosol] + Palmitoyl-CoA (n-C16:0CoA) [cytosol] + Diphosphate [cytosol]

16. Fatty-acid-CoA ligase (hexadecenoate transport via vectoral Co-A coupling) (FACOAL161t2pp)
   ATP [cytosol] + CoA [cytosol] + H+ [periplasm] + Hexadecenoate (n-C16:1) [periplasm] → AMP [cytosol] + H+ [cytosol] + Hexadecenoyl-CoA (n-C16:1CoA) [cytosol] + Diphosphate [cytosol]

17. Fatty-acid-CoA thioesterase (hexadecenoate) (FACOAE161)
   H2O + Hexadecenoyl-CoA (n-C16:1CoA) → CoA + H+ + Hexadecenoate (n-C16:1)  (cytosol)

18. Glucosamine-1-phosphate N-acetyltransferase (G1PACT), EC 2.3.1.157, 2.3.1.4
   Acetyl-CoA + D-Glucosamine 1-phosphate → N-Acetyl-D-glucosamine 1-phosphate + CoA + H+  (cytosol)
   Genes: CLOINNGCF_964239715_07980 or CLOINNGCF_964239715_17295

19. UDP-N-acetylglucosamine diphosphorylase (UAGDP), EC 2.7.7.23
   N-Acetyl-D-glucosamine 1-phosphate + H+ + UTP → Diphosphate + UDP-N-acetyl-D-glucosamine  (cytosol)
   Genes: CLOINNGCF_964239715_07980 or CLOINNGCF_964239715_17295

20. UDP-N-acetylglucosamine 1-carboxyvinyltransferase (UAGCVT), EC 2.5.1.7
   Phosphoenolpyruvate + UDP-N-acetyl-D-glucosamine → Phosphate + UDP-N-acetyl-3-O-(1-carboxyvinyl)-D-glucosamine  (cytosol)
   Genes: CLOINNGCF_964239715_20705

21. UDP-N-acetylenolpyruvoylglucosamine reductase (UAPGR), EC 1.3.1.98
   H+ + NADPH + UDP-N-acetyl-3-O-(1-carboxyvinyl)-D-glucosamine → NADP+ + UDP-N-acetylmuramate  (cytosol)
   Genes: CLOINNGCF_964239715_10125 or CLOINNGCF_964239715_19790

22. UDP-N-acetylmuramoyl-L-alanine synthetase (UAMAS), EC 6.3.2.8
   L-Alanine + ATP + UDP-N-acetylmuramate → ADP + H+ + Phosphate + UDP-N-acetylmuramoyl-L-alanine  (cytosol)
   Genes: CLOINNGCF_964239715_06480

23. UDP-N-acetylmuramoyl-L-alanyl-D-glutamate synthetase (UAMAGS), EC 6.3.2.9
   ATP + D-Glutamate + UDP-N-acetylmuramoyl-L-alanine → ADP + H+ + Phosphate + UDP-N-acetylmuramoyl-L-alanyl-D-glutamate  (cytosol)
   Genes: CLOINNGCF_964239715_16675

24. UDP-N-acetylmuramoyl-L-alanyl-D-glutamyl-meso-2,6-diaminopimelate synthetase (UAAGDS), EC 6.3.2.13
   Meso-2,6-Diaminoheptanedioate + ATP + UDP-N-acetylmuramoyl-L-alanyl-D-glutamate → ADP + H+ + Phosphate + UDP-N-acetylmuramoyl-L-alanyl-D-gamma-glutamyl-meso-2,6-diaminopimelate  (cytosol)
   Genes: CLOINNGCF_964239715_12055

25. UTP-glucose-1-phosphate uridylyltransferase (irreversible) (GALUi), EC 2.7.7.64, 2.7.7.9
   D-Glucose 1-phosphate + H+ + UTP → Diphosphate + UDPglucose  (cytosol)
   Genes: CLOINNGCF_964239715_07980

26. Glutamine-fructose-6-phosphate transaminase (GF6PTA), EC 2.6.1.16
   D-Fructose 6-phosphate + L-Glutamine → D-Glucosamine 6-phosphate + L-Glutamate  (cytosol)
   Genes: CLOINNGCF_964239715_07160 or CLOINNGCF_964239715_14440 or CLOINNGCF_964239715_19575 or CLOINNGCF_964239715_20620

27. Phosphoglucosamine mutase (PGAMT), EC 5.4.2.10
   D-Glucosamine 1-phosphate ⇌ D-Glucosamine 6-phosphate  (cytosol)
   Genes: CLOINNGCF_964239715_04920

28. Glutamate racemase (GLUR), EC 5.1.1.3
   D-Glutamate ⇌ L-Glutamate  (cytosol)
   Genes: CLOINNGCF_964239715_12200

29. Myo-inositol 1-phosphatase (MI1PP), EC 3.1.3.25
   H2O + 1D-myo-Inositol 1-phosphate → Myo-Inositol + Phosphate  (cytosol)
   Genes: CLOINNGCF_964239715_05640 or CLOINNGCF_964239715_14825

30. Undecaprenyl-diphosphatase (UDCPDP)
   H2O + Undecaprenyl diphosphate → H+ + Phosphate + Undecaprenyl phosphate  (cytosol)
   Genes: CLOINNGCF_964239715_16670

31. GDP-mannose phyrophosphatase (GDPMNP), EC 3.6.1.-, 3.6.1.21
   GDP-D-mannose + H2O → GMP + 2 H+ + D-Mannose 1-phosphate  (cytosol)

32. Mannose-1-phosphate guanylyltransferase (GDP) (MAN1PT2), EC 2.7.7.22
   GDP + H+ + D-Mannose 1-phosphate → GDP-D-mannose + Phosphate  (cytosol)
   Genes: CLOINNGCF_964239715_07980

Boundary reactions, extracellular space, leaves the system: Undecaprenyl phosphate.

Genes: CLOINNGCF_964239715_05575, CLOINNGCF_964239715_00860, CLOINNGCF_964239715_10320, CLOINNGCF_964239715_05550, CLOINNGCF_964239715_07980, CLOINNGCF_964239715_17295, CLOINNGCF_964239715_07160, CLOINNGCF_964239715_14440, CLOINNGCF_964239715_19575, CLOINNGCF_964239715_20620, CLOINNGCF_964239715_12200, CLOINNGCF_964239715_05640, CLOINNGCF_964239715_14825, CLOINNGCF_964239715_16680, CLOINNGCF_964239715_04920, CLOINNGCF_964239715_12055, CLOINNGCF_964239715_20705, CLOINNGCF_964239715_19785, CLOINNGCF_964239715_16675, CLOINNGCF_964239715_06480, CLOINNGCF_964239715_10125, CLOINNGCF_964239715_19790, CLOINNGCF_964239715_16670, CLOINNGCF_964239715_00865, CLOINNGCF_964239715_14760